Ochrobactrum_SEED_model (davidarturolr/BCOM4102): Aminobenzoate degradation
Organism: an organism or community that the file does not name
5 reactions and 4 genes.
The model file names no subsystems; reactions are grouped by the subsystem or pathway that their identifiers have in BiGG, VMH, KEGG or MetaCyc, so a group may be only a fragment of its pathway.

- NADH + O2 + 2 H+ + ABEE <=> H2O + NAD + CO2 + p-Aminophenol in the cytosol_0. 4 aminobenzoate NADH oxygen oxidoreductase 1 hydroxylating decarboxylating (EC 1.14.13.27), encoded by fig|6666666.757263.peg.705.
- NADPH + O2 + 2 H+ + ABEE <=> H2O + NADP + CO2 + p-Aminophenol in the cytosol_0. 4 aminobenzoate NADPH oxygen oxidoreductase 1 hydroxylating decarboxylating (EC 1.14.13.27), encoded by fig|6666666.757263.peg.705.
- H2O + DNTP <=> H+ + PNP + DETP in the cytosol_0. rxn03721 (EC 3.1.8.1), encoded by fig|6666666.757263.peg.185.
- H2O + Paraoxon <=> H+ + PNP + Diethylphosphoric acid in the cytosol_0. rxn03837 (EC 3.1.8.1), encoded by fig|6666666.757263.peg.185.
- H2O + 4-Nitrophenyl phosphate => Phosphate + PNP in the cytosol_0. 4-Nitrophenyl phosphate phosphohydrolase (EC 3.1.3.1, 3.1.3.2, 3.1.3.41), encoded by fig|6666666.757263.peg.249 or fig|6666666.757263.peg.933.

Genes: fig|6666666.757263.peg.705, fig|6666666.757263.peg.185, fig|6666666.757263.peg.249, fig|6666666.757263.peg.933